Aminobenzoate degradation in Fusobacterium necrophorum (metagenomic species pangenome msp_0574c)
Subsystem of Gut microbiome atlas model msp_0574c, a genome-scale metabolic model of Fusobacterium necrophorum (metagenomic species pangenome msp_0574c). It holds 3 reactions.
The model file names no subsystems; reactions are grouped by the subsystem or pathway that their identifiers have in BiGG, VMH, KEGG or MetaCyc, so a group may be only a fragment of its pathway.

reaction | equation | compartment | EC | gene rule | PMID
4-Nitrophenyl phosphate phosphohydrolase | H2O + 4-Nitrophenyl phosphate → Phosphate + H+ + PNP | cytosol | 3.1.3.1, 3.1.3.2, 3.1.3.41 | - | -
Acylamide aminohydrolase | H2O + Benzamide → NH3 + Benzoate | cytosol | 3.5.1.4 | - | -
3-hydroxy-5-oxohexanoyl-CoA:acetate CoA-transferase | Acetyl-CoA + 3-Hydroxy-5-oxohexanoate ⇌ Acetate + 3-Hydroxy-5-oxohexanoyl-CoA | cytosol | 2.8.3.8 | - | -